Propanoate metabolism in an organism or community that the file does not name
Subsystem of Model Exported from COBRA Toolbox (HaijiaoShi/BIM), a genome-scale metabolic model of an organism or community that the file does not name. It holds 9 reactions and 7 genes.
The model file names no subsystems; reactions are grouped by the subsystem or pathway that their identifiers have in BiGG, VMH, KEGG or MetaCyc, so a group may be only a fragment of its pathway.

reaction | equation | compartment | EC | gene rule | PMID
2HBO_No1: 2-Hydroxybutyrate:NAD+ oxidoreductase (No1) | 2-Hydroxybutanoic acid + NAD+ + 0.038425 prot_AOT13_RS05985 → 2-Oxobutanoate + 2 H+ + NADH | cytosol | 1.1.1.27 | RTMO04783 or RTMO04782 | -
AACOAT_No1: Acetoacetate:CoA ligase (AMP-forming) (No1) | Acetoacetate + ATP + CoA + H+ + 0.0043548 prot_AOT13_RS14670 → Acetoacetyl-CoA + AMP + Pyrophosphate | cytosol | 6.2.1.16 | RTMO01944 | -
R01353: ATP:propanoate phosphotransferase | ATP + Propanoate → ADP + Propanoyl phosphate | cytosol | - | - | -
R01353_REV: ATP:propanoate phosphotransferase (reversible) | ADP + Propanoyl phosphate → ATP + Propanoate | cytosol | - | - | -
R10705: methyl acetate acetohydrolase | Methyl acetate; + H2O → Acetate + Methanol | cytosol | - | - | -
R10705_REV: methyl acetate acetohydrolase (reversible) | Acetate + Methanol → Methyl acetate; + H2O | cytosol | - | - | -
PPCOAOm_No1: propanoyl-CoA:electron-transfer flavoprotein 2,3-oxidoreductase (No1) | FAD + 3 H+ + Propanoyl-CoA + 0.04141 prot_AOT13_RS08150 → FADH2 + Propenoyl-CoA | cytosol | 1.3.8.7 | RTMO01925 or RTMO01260 | -
PPCOAOm_REV_No1: propanoyl-CoA:electron-transfer flavoprotein 2,3-oxidoreductase (reversible) (No1) | FADH2 + Propenoyl-CoA + 0.048953 prot_AOT13_RS08150 → FAD + 3 H+ + Propanoyl-CoA | cytosol | 1.3.8.7 | RTMO01925 or RTMO01260 | -
PPCOAC_No1: propanoyl-CoA:carbon-dioxide ligase (ADP-forming) (No1) | ATP + HCO3- + Propanoyl-CoA + 0.086889 prot_AOT13_RS16270 → ADP + H+ + (S)-2-Methyl-3-oxopropanoyl-CoA + Orthophosphate | cytosol | 6.4.1.3 | RTMO03335 or RTMO03340 | -